Ubiquinone and other terpenoid-quinone biosynthesis in an organism or community that the file does not name
Subsystem of 166488Maize_C4GEM_vs1.0 (rtsantos3/RiceMM), a genome-scale metabolic model of an organism or community that the file does not name. It holds 16 reactions.
The model file names no subsystems; reactions are grouped by the subsystem or pathway that their identifiers have in BiGG, VMH, KEGG or MetaCyc, so a group may be only a fragment of its pathway.

- L-Tyrosine + 2-Oxoglutarate_c ⇌ 3-(4-Hydroxyphenyl)pyruvate + L-Glutamate_c in the cytosol . aspartate aminotransferase, cytoplasmic isozyme 2 / transaminase A (ASP4), no gene assigned.
- 3-(4-Hydroxyphenyl)pyruvate + Oxygen_c → Homogentisate + CO2_c in the cytosol . 4-hydroxyphenylpyruvate dioxygenase (HPD), no gene assigned.
- 1,4-Dihydroxy-2-naphthoate + all-trans-Octaprenyl diphosphate ⇌ 2-Demethylmenaquinone + Pyrophosphate_c + CO2_c in the cytosol . UbiA prenyltransferase family protein, no gene assigned.
- 2-Demethylmenaquinone + S-Adenosyl-L-methionine → Menaquinone + S-Adenosyl-L-homocysteine in the cytosol . UbiE/COQ5 methyltransferase family protein, no gene assigned.
- Chorismate ⇌ Isochorismate in the cytosol . isochorismate synthase 1 (ICS1) / isochorismate mutase, no gene assigned.
- 2-Hexaprenyl-3-methyl-5-hydroxy-6-methoxy-1,4-benzoquinone + S-Adenosyl-L-methionine → Ubiquinone + S-Adenosyl-L-homocysteine in the cytosol . hexaprenyldihydroxybenzoate methyltransferase, no gene assigned.
- trans-Cinnamate + Oxygen_c + NADPH + H+_c → 4-Coumarate + NADP+ + H2O_c in the cytosol . trans-cinnamate 4-monooxygenase / cinnamic acid 4-hydroxylase (C4H) (CA4H) / cytochrome P450 73 (CYP73) (CYP73A5), no gene assigned.
- ATP_c + 4-Coumarate + CoA_c → AMP_c + Pyrophosphate_c + p-Coumaroyl-CoA in the cytosol . 4-coumarate--CoA ligase 1 / 4-coumaroyl-CoA synthase 1 (4CL1), no gene assigned.
- 2-Succinylbenzoyl-CoA ⇌ 1,4-Dihydroxy-2-naphthoyl-CoA + H2O_c in the cytosol . naphthoate synthase, putative / dihydroxynaphthoic acid synthetase, putative / DHNA synthetase, putative, no gene assigned.
- S-Adenosyl-L-methionine + 3-Hexaprenyl-4,5-dihydroxybenzoate → S-Adenosyl-L-homocysteine + 3-Hexaprenyl-4-hydroxy-5-methoxybenzoate in the cytosol . hexaprenyldihydroxybenzoate methyltransferase, no gene assigned.
- 2-Hexaprenyl-6-methoxyphenol + Oxygen_c → 2-Hexaprenyl-6-methoxy-1,4-benzoquinone + H2O_c in the cytosol . monooxygenase family protein, no gene assigned.
- 2-Hexaprenyl-6-methoxy-1,4-benzoquinone + S-Adenosyl-L-methionine → 2-Hexaprenyl-3-methyl-6-methoxy-1,4-benzoquinone + S-Adenosyl-L-homocysteine in the cytosol . UbiE/COQ5 methyltransferase family, no gene assigned.
- 2-Octaprenyl-6-methoxy-1,4-benzoquinone + S-Adenosyl-L-methionine → 2-Octaprenyl-3-methyl-6-methoxy-1,4-benzoquinone + S-Adenosyl-L-homocysteine in the cytosol . UbiE/COQ5 methyltransferase family protein, no gene assigned.
- all-trans-Hexaprenyl diphosphate + 4-Hydroxybenzoate → 3-Hexaprenyl-4-hydroxybenzoate + Pyrophosphate_c in the cytosol . UbiA prenyltransferase family protein, no gene assigned.
- 1,4-Dihydroxy-2-naphthoate + Phytyl diphosphate → 2-Phytyl-1,4-naphthoquinone + CO2_c + Pyrophosphate_c in the cytosol . UbiA prenyltransferase family protein, no gene assigned.
- 2-Phytyl-1,4-naphthoquinone + S-Adenosyl-L-methionine → Phylloquinone + S-Adenosyl-L-homocysteine in the cytosol . UbiE/COQ5 methyltransferase family protein, no gene assigned.